# Cardiolipin Biosynthesis CL(16:0/18:2(9Z,12Z)/22:0/22:0) (SMP0098592, PW099615)

Organism: Drosophila melanogaster
Category: Metabolite Pathway / Metabolic

## Description
Cardiolipin (CL) is an important component of the inner mitochondrial membrane where it constitutes about 20% of the total lipid composition. It is essential for the optimal function of numerous enzymes that are involved in mitochondrial energy metabolism (Wikipedia). Cardiolipin biosynthesis occurs mainly in the mitochondria, but there also exists an alternative synthesis route for CDP-diacylglycerol that takes place in the endoplasmic reticulum. This second route may supplement this pathway. All membrane-localized enzymes are coloured dark green in the image. First, dihydroxyacetone phosphate (or glycerone phosphate) from glycolysis is used by the cytosolic enzyme glycerol-3-phosphate dehydrogenase [NAD(+)] to synthesize sn-glycerol 3-phosphate. Second, the mitochondrial outer membrane enzyme glycerol-3-phosphate acyltransferase esterifies an acyl-group to the sn-1 position of sn-glycerol 3-phosphate to form 1-acyl-sn-glycerol 3-phosphate (lysophosphatidic acid or LPA). Third, the enzyme 1-acyl-sn-glycerol-3-phosphate acyltransferase converts LPA into phosphatidic acid (PA or 1,2-diacyl-sn-glycerol 3-phosphate) by esterifying an acyl-group to the sn-2 position of the glycerol backbone. PA is then transferred to the inner mitochondrial membrane to continue cardiolipin synthesis. Fourth, magnesium-dependent phosphatidate cytidylyltransferase catalyzes the conversion of PA into CDP-diacylglycerol. Fifth, CDP-diacylglycerol--glycerol-3-phosphate 3-phosphatidyltransferase synthesizes phosphatidylglycerophosphate (PGP). Sixth, phosphatidylglycerophosphatase and protein-tyrosine phosphatase dephosphorylates PGP to form phosphatidylglycerol (PG). Last, cardiolipin synthase catalyzes the synthesis of cardiolipin by transferring a phosphatidyl group from a second CDP-diacylglycerol to PG. It requires a divalent metal cation cofactor.

## Reactions
1. NADH + Dihydroxyacetone phosphate + Hydrogen Ion => NAD + Glycerol 3-phosphate; catalyst: Glycerol-3-phosphate dehydrogenase [NAD(+)], cytoplasmic (Gpdh)
2. Palmityl-CoA + Glycerol 3-phosphate => Coenzyme A + LPA(16:0/0:0); catalyst: BcDNA.GH07066 (mino)
3. Linoleoyl-CoA + LPA(16:0/0:0) => Coenzyme A + PA(16:0/18:2(9Z,12Z)); catalyst: 1-acyl-sn-glycerol-3-phosphate acyltransferase (Agpat1)
4. Transport: PA(16:0/18:2(9Z,12Z)) [Mitochondrial Outer Membrane] => PA(16:0/18:2(9Z,12Z)) [Mitochondrial Inner Membrane]
5. Cytidine triphosphate + PA(16:0/18:2(9Z,12Z)) => CDP-DG(16:0/18:2(9Z,12Z)) + Pyrophosphate; catalyst: Phosphatidate cytidylyltransferase (CdsA-RA); EC 2.7.7.41
6. CDP-DG(16:0/18:2(9Z,12Z)) + Glycerol 3-phosphate => Cytidine monophosphate + PGP(16:0/18:2(9Z,12Z)); catalyst: CDP-diacylglycerol--glycerol-3-phosphate 3-phosphatidyltransferase (PL D); EC 2.7.8.5
7. Water + PGP(16:0/18:2(9Z,12Z)) => PG(16:0/18:2(9Z,12Z)) + Phosphate; catalyst: Phosphatidylglycerophosphatase and protein-tyrosine phosphatase 1 (PTPMT1)
8. PG(16:0/18:2(9Z,12Z)) + CDP-DG(22:0/22:0) => Cytidine monophosphate + CL(16:0/18:2(9Z,12Z)/22:0/22:0); catalyst: Probable cardiolipin synthase (CMP-forming) (CLS)

## Linked pathways
Glycolysis via Dihydroxyacetone phosphate

## Proteins
Phosphatidate cytidylyltransferase (CdsA-RA, B6IDT4); BcDNA.GH07066 (mino, Q9Y137); 1-acyl-sn-glycerol-3-phosphate acyltransferase (Agpat1, Q9VYJ4); Glycerol-3-phosphate dehydrogenase [NAD(+)], cytoplasmic (Gpdh, Q9VML0); CDP-diacylglycerol--glycerol-3-phosphate 3-phosphatidyltransferase (PL D, Q9VE36); Phosphatidylglycerophosphatase and protein-tyrosine phosphatase 1 (PTPMT1, Q9VCI6); Probable cardiolipin synthase (CMP-forming) (CLS, Q9VBN4)

## Metabolites
CDP-DG(16:0/18:2(9Z,12Z)); CDP-DG(22:0/22:0); CL(16:0/18:2(9Z,12Z)/22:0/22:0); Coenzyme A; Cytidine monophosphate; Cytidine triphosphate; Dihydroxyacetone phosphate; Glycerol 3-phosphate; Hydrogen Ion; LPA(16:0/0:0); Linoleoyl-CoA; NAD; NADH; PA(16:0/18:2(9Z,12Z)); PG(16:0/18:2(9Z,12Z)); PGP(16:0/18:2(9Z,12Z)); Palmityl-CoA; Phosphate; Pyrophosphate; Water

## References
PMID 21676256, PMID 22409430, PMID 21985965, PMID 10731132, PMID 12537568, PMID 12537572